The Consensus Genome-Scale Metabolic Model of Yeast (hongzhonglu/digital_cell_course): Starch and sucrose metabolism
Organism: Saccharomyces cerevisiae S288C
7 reactions and 19 genes.

1. 1,3-beta-glucan synthase (r_0005), EC 2.4.1.34
   UDP-D-glucose [cytoplasm] -> (1->3)-beta-D-glucan [cell envelope] + H+ [cytoplasm] + UDP [cytoplasm]
   Genes: (RHO1 [YPR165W] and FKS1 [YLR342W]) or (RHO1 [YPR165W] and GSC2 [YGR032W]) or (RHO1 [YPR165W] and FKS3 [YMR306W])
   Evidence: PMID 7649185
   KEGG R03118; MetaNetX MNXR143499
   Note: MetaNetX ID curated (PR #220)

2. 1,6-beta-glucan synthase (r_0006)
   UDP-D-glucose [cytoplasm] -> (1->6)-beta-D-glucan [cell envelope] + H+ [cytoplasm] + UDP [cytoplasm]
   Genes: SKN1 [YGR143W] or KRE6 [YPR159W]
   Evidence: PMID 8321211

3. alpha,alpha-trehalose-phosphate synthase (UDP-forming) (r_0195), EC 2.4.1.15, 3.1.3.12
   D-glucose 6-phosphate + UDP-D-glucose -> alpha,alpha-trehalose 6-phosphate + H+ + UDP  (cytoplasm)
   Genes: (TPS1 [YBR126C] and TPS2 [YDR074W] and TSL1 [YML100W]) or (TPS1 [YBR126C] and TPS2 [YDR074W] and TPS3 [YMR261C])
   Evidence: PMID 21623372
   KEGG R00836; MetaNetX MNXR143415
   Note: MetaNetX ID curated (PR #220)

4. trehalose-phosphatase (r_1051), EC 2.4.1.15, 3.1.3.12
   alpha,alpha-trehalose 6-phosphate + H2O -> phosphate + trehalose  (cytoplasm)
   Genes: (TPS1 [YBR126C] and TPS2 [YDR074W] and TSL1 [YML100W]) or (TPS1 [YBR126C] and TPS2 [YDR074W] and TPS3 [YMR261C])
   Evidence: PMID 21623372
   KEGG R02778; MetaNetX MNXR104926

5. exo-1,3-beta-glucan glucohydrase (r_0370), EC 3.2.1.58, 3.2.1.6
   (1->3)-beta-D-glucan + H2O -> D-glucose  (extracellular)
   Genes: EXG2 [YDR261C] or BGL2 [YGR282C] or EXG1 [YLR300W] or DSE4 [YNR067C] or SPR1 [YOR190W]
   Evidence: PMID 8458852
   KEGG R00308; MetaNetX MNXR106465

6. glycogen (starch) synthase (r_0510), EC 2.4.1.11, 2.4.1.186
   UDP-D-glucose -> glycogen + H+ + UDP  (cytoplasm)
   Genes: (GSY1 [YFR015C] and GLG2 [YJL137C]) or (GSY1 [YFR015C] and GLG1 [YKR058W]) or (GLG2 [YJL137C] and GSY2 [YLR258W]) or (GLG1 [YKR058W] and GSY2 [YLR258W])
   Evidence: PMID 8900126
   MetaNetX MNXR143136
   Note: MetaNetX ID curated (PR #220) | model.S(610,399) curated (PR #222)

7. alpha-glucosidase (r_4378), EC 3.2.1.20
   H2O + 6-O-alpha-D-glucopyranosyl-D-fructofuranose -> D-fructose + D-glucose  (cytoplasm)
   MetaNetX MNXR130717
   Note: added after the Biolog update (PR #149); sabiork:11700;6-O-alpha-D-glucopyranosyl-D-fructofuranose_C Source